Arginine and proline metabolism in Dorea formicigenerans ATCC 27755
Subsystem of Dorea formicigenerans ATCC 27755 (cgj-tang/MAMBO_MCMC_run), a genome-scale metabolic model of Dorea formicigenerans ATCC 27755. It holds 19 reactions and 22 genes.
The model file names no subsystems; reactions are grouped by the subsystem or pathway that their identifiers have in BiGG, VMH, KEGG or MetaCyc, so a group may be only a fragment of its pathway.

1. 1-Pyrroline-4-hydroxy-2-carboxylate aminohydrolase (decyclizing) (1P4H2CBXLAH), EC 3.5.4.22
   1-Pyrroline-4-hydroxy-2-carboxylate + H2O + H+ ⇌ 2,5-Dioxopentanoate + Ammonium  (cytosol)
   Genes: g.1356.peg.1499 [g1]

2. Aminobutyraldehyde dehydrogenase (ABUTD), EC 1.2.1.19
   4-Aminobutanal + H2O + NAD+ → 4-Aminobutanoate + 2 H+ + NADH  (cytosol)
   Genes: g.1356.peg.2897 [g21] or g.1356.peg.793 [g27]

3. acetylornithine transaminase (ACOTA), EC 2.6.1.11
   N(2)-acetyl-L-ornithine + 2-Oxoglutarate ⇌ 2-acetamido-5-oxopentanoate + L-glutamate(1-)  (cytosol)
   Genes: 411461.4.peg.2261 [g46]

4. N-acetyl-g-glutamyl-phosphate reductase (AGPR), EC 1.2.1.38
   2-acetamido-5-oxopentanoate + NADP+ + phosphate ⇌ N-acetyl-L-gamma-glutamyl phosphate(3-) + H+ + NADPH  (cytosol)
   Genes: 411461.4.peg.2265 [g70]

5. N-acetylglutamate synthase (ACGS), EC 2.3.1.1
   Acetyl-CoA + L-glutamate(1-) → N-acetyl-L-glutamate(2-) + CoA + H+  (cytosol)
   Genes: 411461.4.peg.2263 [g36]

6. acetylglutamate kinase (ACGK), EC 2.7.2.8
   N-acetyl-L-glutamate(2-) + ATP → N-acetyl-L-gamma-glutamyl phosphate(3-) + ADP  (cytosol)
   Genes: 411461.4.peg.2262 [g35]

7. glutamate 5-kinase (GLU5K), EC 2.7.2.11
   ATP + L-glutamate(1-) → ADP + L-Glutamate 5-phosphate  (cytosol)
   Genes: 411461.4.peg.1674 [g335]

8. Glutamate-5-semialdehyde dehydrogenase, reversible (G5SDr), EC 1.2.1.41
   L-Glutamate 5-phosphate + H+ + NADPH ⇌ L-Glutamate 5-semialdehyde + NADP+ + phosphate  (cytosol)
   Genes: 411461.4.peg.2266 [g300]

9. L-glutamate 5-semialdehyde dehydratase (spontaneous) (G5SADs), EC 2.4.1.38
   L-Glutamate 5-semialdehyde → 1-Pyrroline-5-carboxylate + H2O + H+  (cytosol)
   Genes: Unknown [g10]

10. L-ProlineNADP+ 5-oxidoreductase (P5CRyr), EC 1.5.1.2
   NADP+ + L-proline ⇌ 1-Pyrroline-5-carboxylate + 2 H+ + NADPH  (cytosol)
   Genes: 411461.4.peg.2963 [g466]

11. argininosuccinate lyase (ARGSL), EC 4.3.2.1
   N(omega)-(L-Arginino)succinate ⇌ L-argininium(1+) + Fumarate  (cytosol)
   Genes: 411461.4.peg.1507 [g111]

12. carbamoyl-phosphate synthase (glutamine-hydrolysing) (CBPS), EC 6.3.5.5
   2 ATP + L-glutamine + H2O + Bicarbonate → 2 ADP + Carbamoyl phosphate + L-glutamate(1-) + 2 H+ + phosphate  (cytosol)
   Genes: 411461.4.peg.600 [g160] and 411461.4.peg.601 [g161]

13. N-acetylornithine carbamoyltransferase (ACOCT), EC 2.1.3.9
   N(2)-acetyl-L-ornithine + Carbamoyl phosphate → N-Acetyl-L-citrulline + phosphate  (cytosol)
   Genes: 411461.4.peg.336 [g45]

14. ornithine carbamoyltransferase (OCBT), EC 2.1.3.3
   Carbamoyl phosphate + Ornithine ⇌ L-citrulline + H+ + phosphate  (cytosol)
   Genes: g.1356.peg.2670 [g459]

15. L-erythro-4-Hydroxyglutamate:2-oxoglutarate aminotransferase (EHGLAT), EC 2.6.1.1
   2-Oxoglutarate + erythro-4-hydroxy-L-glutamate(1-) → 4-hydroxy-2-oxoglutarate(2-) + L-glutamate(1-)  (cytosol)
   Genes: g.1356.peg.1982 [g258] or g.1356.peg.2588 [g259]

16. Gamma-glutamyl-gamma aminobutyric acid dehydrogenase, NAD (GGGABARr), EC 1.2.1.-
   gamma-glutamyl-gamma-butyraldehyde + H2O + NAD+ ⇌ gamma-glutamyl-gamma aminobutyric acid + 2 H+ + NADH  (cytosol)
   Genes: g.1356.peg.793 [g27]

17. methylthioadenosine nucleosidase (MTAN), EC 3.2.2.16
   5-Methylthioadenosine + H2O → 5-Methylthio-D-ribose + Adenine  (cytosol)
   Genes: g.1356.peg.1062 [g72] and g.1356.peg.1062 [g72]

18. Ornithine Decarboxylase (ORNDC), EC 4.1.1.17
   H+ + Ornithine → CO2 + Putrescine  (cytosol)
   Genes: g.1356.peg.1201 [g205] or g.1356.peg.523 [g204]

19. L-ProlineNAD+ 5-oxidoreductase (PRO1x), EC 1.5.1.2
   NAD+ + L-proline → 1-Pyrroline-5-carboxylate + 2 H+ + NADH  (cytosol)
   Genes: g.1356.peg.2590 [g516]

Genes: g.1356.peg.1499, g.1356.peg.2897, g.1356.peg.793, 411461.4.peg.2262, 411461.4.peg.2263, 411461.4.peg.336, 411461.4.peg.2261, 411461.4.peg.2265, 411461.4.peg.1507, 411461.4.peg.600, 411461.4.peg.601, g.1356.peg.1982, g.1356.peg.2588, Unknown, 411461.4.peg.2266, 411461.4.peg.1674, g.1356.peg.1062, g.1356.peg.2670, g.1356.peg.1201, g.1356.peg.523, 411461.4.peg.2963, g.1356.peg.2590